Glycosphingolipid biosynthesis - ganglio series in an organism or community that the file does not name
Subsystem of BF_SR_Cellulose (itsamit/BovineGut), a genome-scale metabolic model of an organism or community that the file does not name. It holds 4 reactions and 20 genes.
The model file names no subsystems; reactions are grouped by the subsystem or pathway that their identifiers have in BiGG, VMH, KEGG or MetaCyc, so a group may be only a fragment of its pathway.

1. CMP N acetylneuraminate alpha N acetylneuraminyl 2 3 beta D galactoside alpha 2 8 N acetylneuraminyltransferase, EC 2.4.99.8
   GM3 + CMP-N-acetylneuraminate <=> GD3 + CMP + H+  (c0sr)
   Genes: fig|6666666.1104745.peg.521

2. D Galactosyl N acetyl D galactosaminyl N acetylneuraminyl D galactosyl D glucosylceramide galactohydrolase, EC 3.2.1.23
   H2O + GM1 <=> Galactose + GM2  (c0sr)
   Genes: fig|6666666.1104745.peg.925 or fig|6666666.1104745.peg.144

3. CMP N acetylneuraminate alpha N acetylneuraminyl 2 3 beta D galactoside alpha 2 8 N acetylneuraminyltransferase, EC 2.4.99.8
   CMP-N-acetylneuraminate + GM3 <=> GD3 + CMP + H+  (c0bf)
   Genes: fig|6666666.1032887.peg.3363

4. D Galactosyl N acetyl D galactosaminyl N acetylneuraminyl D galactosyl D glucosylceramide galactohydrolase, EC 3.2.1.23
   H2O + GM1 <=> Galactose + GM2  (c0bf)
   Genes: fig|6666666.1032887.peg.905 or fig|6666666.1032887.peg.3295 or fig|6666666.1032887.peg.3066 or fig|6666666.1032887.peg.257 or fig|6666666.1032887.peg.1166 or fig|6666666.1032887.peg.291 or fig|6666666.1032887.peg.3127 or fig|6666666.1032887.peg.1806 or fig|6666666.1032887.peg.614 or fig|6666666.1032887.peg.2198 or fig|6666666.1032887.peg.133 or fig|6666666.1032887.peg.293 or fig|6666666.1032887.peg.1157 or fig|6666666.1032887.peg.135 or fig|6666666.1032887.peg.2567 or fig|6666666.1032887.peg.405